iML1515_RBA (SchubertP/DeleteriousGenes): Reactions with no subsystem (part 49 of 91)
Organism: Escherichia coli str. K-12 substr. MG1655
5462 reactions and 1613 genes.

- 0.001 N-Formylmethionyl-tRNA [cytosol] + 0.339 GTP [cytosol] + 0.51 H2O [cytosol] + 0.007 L-Alanyl-tRNA(Ala) [cytosol] + 0.013 L-Aspartyl-tRNA(Asp) [cytosol] + 0.017 L-Glutamyl-tRNA(Glu) [cytosol] + 0.008 L-Phenylalanyl-tRNA(Phe) [cytosol] + 0.016 Glycyl-tRNA(Gly) [cytosol] + 0.002 L-Histidyl-tRNA(His) [cytosol] + 0.019 L-Isoleucyl-tRNA(Ile) [cytosol] + 0.017 L-Lysine-tRNA (Lys) [cytosol] + 0.012 L-Leucyl-tRNA(Leu) [cytosol] + 0.003 L-Methionyl-tRNA (Met) [cytosol] + 0.004 L-Asparaginyl-tRNA(Asn) [cytosol] + 0.007 L-Prolyl-tRNA(Pro) [cytosol] + 0.001 L-Glutaminyl-tRNA(Gln) [cytosol] + 0.003 L-Arginyl-tRNA(Arg) [cytosol] + 0.01 L-Seryl-tRNA(Ser) [cytosol] + 0.011 L-Threonyl-tRNA(Thr) [cytosol] + 0.019 L-Valyl-tRNA(Val) [cytosol] + 0.001 Zinc [cytosol] + 0.169 ATP [cytosol] => 0.004 TRNA(Met) [cytosol] + 0.001 L-Methionine [cytosol] + 0.001 Formate [cytosol] + 0.339 GDP [cytosol] + 0.508 Phosphate [cytosol] + 0.678 H+ [cytosol] + 0.007 TRNA(Ala) [cytosol] + 0.013 TRNA(Asp) [cytosol] + 0.017 TRNA (Glu) [cytosol] + 0.008 TRNA(Phe) [cytosol] + 0.016 TRNA(Gly) [cytosol] + 0.002 TRNA(His) [cytosol] + 0.019 TRNA(Ile) [cytosol] + 0.017 TRNA(Lys) [cytosol] + 0.012 TRNA(Leu) [cytosol] + 0.004 TRNA Asn C10H17O10PR2 [cytosol] + 0.007 TRNA(Pro) [cytosol] + 0.001 TRNA(Gln) [cytosol] + 0.003 TRNA(Arg) [cytosol] + 0.01 TRNA(Ser) [cytosol] + 0.011 TRNA(Thr) [cytosol] + 0.019 TRNA(Val) [cytosol] + 0.169 capacity pm_translation [cytosol] + 0.169 ADP [cytosol] + 0.0169 capacity pm_folding [cytosol] + macromolecule b2417 (P69783) [inner membrane]. production reaction for b2417 (µmol), no gene assigned.
- 0.001 N-Formylmethionyl-tRNA + 0.567 GTP + 0.852 H2O + 0.027 L-Alanyl-tRNA(Ala) + 0.002 L-Cysteinyl-tRNA(Cys) + 0.019 L-Aspartyl-tRNA(Asp) + 0.013 L-Glutamyl-tRNA(Glu) + 0.006 L-Phenylalanyl-tRNA(Phe) + 0.018 Glycyl-tRNA(Gly) + 0.005 L-Histidyl-tRNA(His) + 0.017 L-Isoleucyl-tRNA(Ile) + 0.012 L-Lysine-tRNA (Lys) + 0.037 L-Leucyl-tRNA(Leu) + 0.005 L-Methionyl-tRNA (Met) + 0.01 L-Asparaginyl-tRNA(Asn) + 0.012 L-Prolyl-tRNA(Pro) + 0.014 L-Glutaminyl-tRNA(Gln) + 0.012 L-Arginyl-tRNA(Arg) + 0.02 L-Seryl-tRNA(Ser) + 0.016 L-Threonyl-tRNA(Thr) + 0.026 L-Valyl-tRNA(Val) + 0.003 L-Tryptophanyl-tRNA(Trp) + 0.009 L-Tyrosyl-tRNA(Tyr) + 0.001 Zinc + 0.283 ATP => 0.006 TRNA(Met) + 0.001 L-Methionine + 0.001 Formate + 0.567 GDP + 0.85 Phosphate + 1.134 H+ + 0.027 TRNA(Ala) + 0.002 TRNA(Cys) + 0.019 TRNA(Asp) + 0.013 TRNA (Glu) + 0.006 TRNA(Phe) + 0.018 TRNA(Gly) + 0.005 TRNA(His) + 0.017 TRNA(Ile) + 0.012 TRNA(Lys) + 0.037 TRNA(Leu) + 0.01 TRNA Asn C10H17O10PR2 + 0.012 TRNA(Pro) + 0.014 TRNA(Gln) + 0.012 TRNA(Arg) + 0.02 TRNA(Ser) + 0.016 TRNA(Thr) + 0.026 TRNA(Val) + 0.003 TRNA(Trp) + 0.009 TRNA(Tyr) + 0.283 capacity pm_translation + 0.283 ADP + 0.0283 capacity pm_folding + macromolecule b2418 (P40191) in the cytosol. production reaction for b2418 (µmol), no gene assigned.
- 2 macromolecule b2418 (P40191) [cytosol] + 13.0522 fwd efficiency PYDXK_iso2_enzyme [cytosol] => 0.566 compartment density for c [cytosol] + 0.566 compartment density for cell [cell]. PYDXK_iso2_enzyme concentration (µmol), encoded by pdxK.
- 2 macromolecule b2418 (P40191) [cytosol] + 13.5907 fwd efficiency PYDAMK_enzyme [cytosol] => 0.566 compartment density for c [cytosol] + 0.566 compartment density for cell [cell]. PYDAMK_enzyme concentration (µmol), encoded by pdxK.
- 2 macromolecule b2418 (P40191) [cytosol] + 14.7629 fwd efficiency PYDXNK_enzyme [cytosol] => 0.566 compartment density for c [cytosol] + 0.566 compartment density for cell [cell]. PYDXNK_enzyme concentration (µmol), encoded by pdxK.
- 2 macromolecule b2418 (P40191) [cytosol] + 13.1472 fwd efficiency HMPK1_iso2_enzyme [cytosol] => 0.566 compartment density for c [cytosol] + 0.566 compartment density for cell [cell]. HMPK1_iso2_enzyme concentration (µmol), encoded by pdxK.
- 0.001 N-Formylmethionyl-tRNA + 0.607 GTP + 0.912 H2O + 0.028 L-Alanyl-tRNA(Ala) + 0.002 L-Cysteinyl-tRNA(Cys) + 0.013 L-Aspartyl-tRNA(Asp) + 0.024 L-Glutamyl-tRNA(Glu) + 0.007 L-Phenylalanyl-tRNA(Phe) + 0.035 Glycyl-tRNA(Gly) + 0.004 L-Histidyl-tRNA(His) + 0.019 L-Isoleucyl-tRNA(Ile) + 0.011 L-Lysine-tRNA (Lys) + 0.024 L-Leucyl-tRNA(Leu) + 0.013 L-Methionyl-tRNA (Met) + 0.013 L-Asparaginyl-tRNA(Asn) + 0.014 L-Prolyl-tRNA(Pro) + 0.011 L-Glutaminyl-tRNA(Gln) + 0.02 L-Arginyl-tRNA(Arg) + 0.017 L-Seryl-tRNA(Ser) + 0.019 L-Threonyl-tRNA(Thr) + 0.02 L-Valyl-tRNA(Val) + 0.003 L-Tryptophanyl-tRNA(Trp) + 0.006 L-Tyrosyl-tRNA(Tyr) + 0.001 Pyridoxal 5'-phosphate + 0.303 ATP => 0.014 TRNA(Met) + 0.001 L-Methionine + 0.001 Formate + 0.607 GDP + 0.91 Phosphate + 1.214 H+ + 0.028 TRNA(Ala) + 0.002 TRNA(Cys) + 0.013 TRNA(Asp) + 0.024 TRNA (Glu) + 0.007 TRNA(Phe) + 0.035 TRNA(Gly) + 0.004 TRNA(His) + 0.019 TRNA(Ile) + 0.011 TRNA(Lys) + 0.024 TRNA(Leu) + 0.013 TRNA Asn C10H17O10PR2 + 0.014 TRNA(Pro) + 0.011 TRNA(Gln) + 0.02 TRNA(Arg) + 0.017 TRNA(Ser) + 0.019 TRNA(Thr) + 0.02 TRNA(Val) + 0.003 TRNA(Trp) + 0.006 TRNA(Tyr) + 0.303 capacity pm_translation + 0.303 ADP + 0.0303 capacity pm_folding + macromolecule b2421 (P16703) in the cytosol. production reaction for b2421 (µmol), no gene assigned.
- 2 macromolecule b2421 (P16703) [cytosol] + 0.847042 fwd efficiency CYSS_iso2_enzyme [cytosol] => 0.606 compartment density for c [cytosol] + 0.606 compartment density for cell [cell]. CYSS_iso2_enzyme concentration (µmol), encoded by cysM.
- 0.001 N-Formylmethionyl-tRNA [cytosol] + 0.731 GTP [cytosol] + 1.098 H2O [cytosol] + 0.032 L-Alanyl-tRNA(Ala) [cytosol] + 0.019 L-Aspartyl-tRNA(Asp) [cytosol] + 0.024 L-Glutamyl-tRNA(Glu) [cytosol] + 0.015 L-Phenylalanyl-tRNA(Phe) [cytosol] + 0.027 Glycyl-tRNA(Gly) [cytosol] + 0.014 L-Histidyl-tRNA(His) [cytosol] + 0.015 L-Isoleucyl-tRNA(Ile) [cytosol] + 0.011 L-Lysine-tRNA (Lys) [cytosol] + 0.042 L-Leucyl-tRNA(Leu) [cytosol] + 0.007 L-Methionyl-tRNA (Met) [cytosol] + 0.008 L-Asparaginyl-tRNA(Asn) [cytosol] + 0.019 L-Prolyl-tRNA(Pro) [cytosol] + 0.024 L-Glutaminyl-tRNA(Gln) [cytosol] + 0.031 L-Arginyl-tRNA(Arg) [cytosol] + 0.016 L-Seryl-tRNA(Ser) [cytosol] + 0.018 L-Threonyl-tRNA(Thr) [cytosol] + 0.031 L-Valyl-tRNA(Val) [cytosol] + 0.005 L-Tryptophanyl-tRNA(Trp) [cytosol] + 0.007 L-Tyrosyl-tRNA(Tyr) [cytosol] + 0.365 ATP [cytosol] => 0.008 TRNA(Met) [cytosol] + 0.001 L-Methionine [cytosol] + 0.001 Formate [cytosol] + 0.731 GDP [cytosol] + 1.096 Phosphate [cytosol] + 1.462 H+ [cytosol] + 0.032 TRNA(Ala) [cytosol] + 0.019 TRNA(Asp) [cytosol] + 0.024 TRNA (Glu) [cytosol] + 0.015 TRNA(Phe) [cytosol] + 0.027 TRNA(Gly) [cytosol] + 0.014 TRNA(His) [cytosol] + 0.015 TRNA(Ile) [cytosol] + 0.011 TRNA(Lys) [cytosol] + 0.042 TRNA(Leu) [cytosol] + 0.008 TRNA Asn C10H17O10PR2 [cytosol] + 0.019 TRNA(Pro) [cytosol] + 0.024 TRNA(Gln) [cytosol] + 0.031 TRNA(Arg) [cytosol] + 0.016 TRNA(Ser) [cytosol] + 0.018 TRNA(Thr) [cytosol] + 0.031 TRNA(Val) [cytosol] + 0.005 TRNA(Trp) [cytosol] + 0.007 TRNA(Tyr) [cytosol] + 0.365 capacity pm_translation [cytosol] + 0.365 ADP [cytosol] + 0.0365 capacity pm_folding [cytosol] + macromolecule b2422 (P16676) [inner membrane]. production reaction for b2422 (µmol), no gene assigned.
- 2 macromolecule b2422 (P16676) [inner membrane] + macromolecule b2423 (P0AEB0) [inner membrane] + macromolecule b2424 (P16701) [inner membrane] + 50 macromolecule b3917 (P0AG78) [inner membrane] + 39.6 fwd efficiency SLNTabcpp_iso2_enzyme [cytosol] => 17.748 compartment density for im [inner membrane] + 17.748 compartment density for cell [cell]. SLNTabcpp_iso2_enzyme concentration (µmol), encoded by cysA and cysW and cysU and sbp.
- 2 macromolecule b2422 (P16676) [inner membrane] + macromolecule b2423 (P0AEB0) [inner membrane] + macromolecule b2424 (P16701) [inner membrane] + 50 macromolecule b2425 (P16700) [inner membrane] + 39.6 fwd efficiency TSULabcpp_iso1_enzyme [cytosol] => 18.198 compartment density for im [inner membrane] + 18.198 compartment density for cell [cell]. TSULabcpp_iso1_enzyme concentration (µmol), encoded by cysA and cysW and cysU and cysP.
- 2 macromolecule b2422 (P16676) [inner membrane] + macromolecule b2423 (P0AEB0) [inner membrane] + macromolecule b2424 (P16701) [inner membrane] + 50 macromolecule b2425 (P16700) [inner membrane] + 0.326443 fwd efficiency MOBDabcpp_iso2_enzyme [cytosol] => 18.198 compartment density for im [inner membrane] + 18.198 compartment density for cell [cell]. MOBDabcpp_iso2_enzyme concentration (µmol), encoded by cysA and cysW and cysU and cysP.
- 2 macromolecule b2422 (P16676) [inner membrane] + macromolecule b2423 (P0AEB0) [inner membrane] + macromolecule b2424 (P16701) [inner membrane] + 50 macromolecule b3917 (P0AG78) [inner membrane] + 39.6 fwd efficiency TSULabcpp_iso2_enzyme [cytosol] => 17.748 compartment density for im [inner membrane] + 17.748 compartment density for cell [cell]. TSULabcpp_iso2_enzyme concentration (µmol), encoded by cysA and cysW and cysU and sbp.
- 2 macromolecule b2422 (P16676) [inner membrane] + macromolecule b2423 (P0AEB0) [inner membrane] + macromolecule b2424 (P16701) [inner membrane] + 50 macromolecule b3917 (P0AG78) [inner membrane] + 39.6 fwd efficiency SELabcpp_iso2_enzyme [cytosol] => 17.748 compartment density for im [inner membrane] + 17.748 compartment density for cell [cell]. SELabcpp_iso2_enzyme concentration (µmol), encoded by cysA and cysW and cysU and sbp.
- 2 macromolecule b2422 (P16676) [inner membrane] + macromolecule b2423 (P0AEB0) [inner membrane] + macromolecule b2424 (P16701) [inner membrane] + 50 macromolecule b2425 (P16700) [inner membrane] + 39.6 fwd efficiency SLNTabcpp_iso1_enzyme [cytosol] => 18.198 compartment density for im [inner membrane] + 18.198 compartment density for cell [cell]. SLNTabcpp_iso1_enzyme concentration (µmol), encoded by cysA and cysW and cysU and cysP.
- 2 macromolecule b2422 (P16676) [inner membrane] + macromolecule b2423 (P0AEB0) [inner membrane] + macromolecule b2424 (P16701) [inner membrane] + 50 macromolecule b3917 (P0AG78) [inner membrane] + 0.0293799 fwd efficiency MOBDabcpp_iso3_enzyme [cytosol] => 17.748 compartment density for im [inner membrane] + 17.748 compartment density for cell [cell]. MOBDabcpp_iso3_enzyme concentration (µmol), encoded by cysA and cysW and cysU and sbp.
- 2 macromolecule b2422 (P16676) [inner membrane] + macromolecule b2423 (P0AEB0) [inner membrane] + macromolecule b2424 (P16701) [inner membrane] + 50 macromolecule b3917 (P0AG78) [inner membrane] + 39.6 fwd efficiency SULabcpp_iso3_enzyme [cytosol] => 17.748 compartment density for im [inner membrane] + 17.748 compartment density for cell [cell]. SULabcpp_iso3_enzyme concentration (µmol), encoded by cysA and cysW and cysU and sbp.
- 2 macromolecule b2422 (P16676) [inner membrane] + macromolecule b2423 (P0AEB0) [inner membrane] + macromolecule b2424 (P16701) [inner membrane] + 50 macromolecule b2425 (P16700) [inner membrane] + 39.6 fwd efficiency SELabcpp_iso1_enzyme [cytosol] => 18.198 compartment density for im [inner membrane] + 18.198 compartment density for cell [cell]. SELabcpp_iso1_enzyme concentration (µmol), encoded by cysA and cysW and cysU and cysP.
- 2 macromolecule b2422 (P16676) [inner membrane] + macromolecule b2423 (P0AEB0) [inner membrane] + macromolecule b2424 (P16701) [inner membrane] + 50 macromolecule b2425 (P16700) [inner membrane] + 39.6 fwd efficiency SULabcpp_iso2_enzyme [cytosol] => 18.198 compartment density for im [inner membrane] + 18.198 compartment density for cell [cell]. SULabcpp_iso2_enzyme concentration (µmol), encoded by cysA and cysW and cysU and cysP.
- 0.001 N-Formylmethionyl-tRNA [cytosol] + 0.583 GTP [cytosol] + 0.876 H2O [cytosol] + 0.023 L-Alanyl-tRNA(Ala) [cytosol] + 0.001 L-Cysteinyl-tRNA(Cys) [cytosol] + 0.007 L-Aspartyl-tRNA(Asp) [cytosol] + 0.014 L-Glutamyl-tRNA(Glu) [cytosol] + 0.016 L-Phenylalanyl-tRNA(Phe) [cytosol] + 0.021 Glycyl-tRNA(Gly) [cytosol] + 0.005 L-Histidyl-tRNA(His) [cytosol] + 0.02 L-Isoleucyl-tRNA(Ile) [cytosol] + 0.005 L-Lysine-tRNA (Lys) [cytosol] + 0.047 L-Leucyl-tRNA(Leu) [cytosol] + 0.012 L-Methionyl-tRNA (Met) [cytosol] + 0.01 L-Asparaginyl-tRNA(Asn) [cytosol] + 0.014 L-Prolyl-tRNA(Pro) [cytosol] + 0.014 L-Glutaminyl-tRNA(Gln) [cytosol] + 0.012 L-Arginyl-tRNA(Arg) [cytosol] + 0.014 L-Seryl-tRNA(Ser) [cytosol] + 0.013 L-Threonyl-tRNA(Thr) [cytosol] + 0.028 L-Valyl-tRNA(Val) [cytosol] + 0.009 L-Tryptophanyl-tRNA(Trp) [cytosol] + 0.006 L-Tyrosyl-tRNA(Tyr) [cytosol] + 0.291 ATP [cytosol] => 0.013 TRNA(Met) [cytosol] + 0.001 L-Methionine [cytosol] + 0.001 Formate [cytosol] + 0.583 GDP [cytosol] + 0.874 Phosphate [cytosol] + 1.166 H+ [cytosol] + 0.023 TRNA(Ala) [cytosol] + 0.001 TRNA(Cys) [cytosol] + 0.007 TRNA(Asp) [cytosol] + 0.014 TRNA (Glu) [cytosol] + 0.016 TRNA(Phe) [cytosol] + 0.021 TRNA(Gly) [cytosol] + 0.005 TRNA(His) [cytosol] + 0.02 TRNA(Ile) [cytosol] + 0.005 TRNA(Lys) [cytosol] + 0.047 TRNA(Leu) [cytosol] + 0.01 TRNA Asn C10H17O10PR2 [cytosol] + 0.014 TRNA(Pro) [cytosol] + 0.014 TRNA(Gln) [cytosol] + 0.012 TRNA(Arg) [cytosol] + 0.014 TRNA(Ser) [cytosol] + 0.013 TRNA(Thr) [cytosol] + 0.028 TRNA(Val) [cytosol] + 0.009 TRNA(Trp) [cytosol] + 0.006 TRNA(Tyr) [cytosol] + 0.291 capacity pm_translation [cytosol] + 0.291 ADP [cytosol] + 0.0291 capacity pm_folding [cytosol] + macromolecule b2423 (P0AEB0) [inner membrane]. production reaction for b2423 (µmol), no gene assigned.
- 0.001 N-Formylmethionyl-tRNA [cytosol] + 0.555 GTP [cytosol] + 0.834 H2O [cytosol] + 0.033 L-Alanyl-tRNA(Ala) [cytosol] + 0.002 L-Cysteinyl-tRNA(Cys) [cytosol] + 0.004 L-Aspartyl-tRNA(Asp) [cytosol] + 0.012 L-Glutamyl-tRNA(Glu) [cytosol] + 0.021 L-Phenylalanyl-tRNA(Phe) [cytosol] + 0.017 Glycyl-tRNA(Gly) [cytosol] + 0.001 L-Histidyl-tRNA(His) [cytosol] + 0.014 L-Isoleucyl-tRNA(Ile) [cytosol] + 0.005 L-Lysine-tRNA (Lys) [cytosol] + 0.043 L-Leucyl-tRNA(Leu) [cytosol] + 0.007 L-Methionyl-tRNA (Met) [cytosol] + 0.005 L-Asparaginyl-tRNA(Asn) [cytosol] + 0.012 L-Prolyl-tRNA(Pro) [cytosol] + 0.008 L-Glutaminyl-tRNA(Gln) [cytosol] + 0.012 L-Arginyl-tRNA(Arg) [cytosol] + 0.021 L-Seryl-tRNA(Ser) [cytosol] + 0.018 L-Threonyl-tRNA(Thr) [cytosol] + 0.028 L-Valyl-tRNA(Val) [cytosol] + 0.007 L-Tryptophanyl-tRNA(Trp) [cytosol] + 0.007 L-Tyrosyl-tRNA(Tyr) [cytosol] + 0.277 ATP [cytosol] => 0.008 TRNA(Met) [cytosol] + 0.001 L-Methionine [cytosol] + 0.001 Formate [cytosol] + 0.555 GDP [cytosol] + 0.832 Phosphate [cytosol] + 1.11 H+ [cytosol] + 0.033 TRNA(Ala) [cytosol] + 0.002 TRNA(Cys) [cytosol] + 0.004 TRNA(Asp) [cytosol] + 0.012 TRNA (Glu) [cytosol] + 0.021 TRNA(Phe) [cytosol] + 0.017 TRNA(Gly) [cytosol] + 0.001 TRNA(His) [cytosol] + 0.014 TRNA(Ile) [cytosol] + 0.005 TRNA(Lys) [cytosol] + 0.043 TRNA(Leu) [cytosol] + 0.005 TRNA Asn C10H17O10PR2 [cytosol] + 0.012 TRNA(Pro) [cytosol] + 0.008 TRNA(Gln) [cytosol] + 0.012 TRNA(Arg) [cytosol] + 0.021 TRNA(Ser) [cytosol] + 0.018 TRNA(Thr) [cytosol] + 0.028 TRNA(Val) [cytosol] + 0.007 TRNA(Trp) [cytosol] + 0.007 TRNA(Tyr) [cytosol] + 0.277 capacity pm_translation [cytosol] + 0.277 ADP [cytosol] + 0.0277 capacity pm_folding [cytosol] + macromolecule b2424 (P16701) [inner membrane]. production reaction for b2424 (µmol), no gene assigned.
- 0.001 N-Formylmethionyl-tRNA [cytosol] + 0.677 GTP [cytosol] + 2.369 H2O [cytosol] + 0.031 L-Alanyl-tRNA(Ala) [cytosol] + 0.021 L-Aspartyl-tRNA(Asp) [cytosol] + 0.017 L-Glutamyl-tRNA(Glu) [cytosol] + 0.016 L-Phenylalanyl-tRNA(Phe) [cytosol] + 0.024 Glycyl-tRNA(Gly) [cytosol] + 0.005 L-Histidyl-tRNA(His) [cytosol] + 0.012 L-Isoleucyl-tRNA(Ile) [cytosol] + 0.028 L-Lysine-tRNA (Lys) [cytosol] + 0.033 L-Leucyl-tRNA(Leu) [cytosol] + 0.005 L-Methionyl-tRNA (Met) [cytosol] + 0.023 L-Asparaginyl-tRNA(Asn) [cytosol] + 0.014 L-Prolyl-tRNA(Pro) [cytosol] + 0.017 L-Glutaminyl-tRNA(Gln) [cytosol] + 0.011 L-Arginyl-tRNA(Arg) [cytosol] + 0.019 L-Seryl-tRNA(Ser) [cytosol] + 0.02 L-Threonyl-tRNA(Thr) [cytosol] + 0.024 L-Valyl-tRNA(Val) [cytosol] + 0.007 L-Tryptophanyl-tRNA(Trp) [cytosol] + 0.011 L-Tyrosyl-tRNA(Tyr) [cytosol] + 1.69 ATP [cytosol] => 0.006 TRNA(Met) [cytosol] + 0.001 L-Methionine [cytosol] + 0.001 Formate [cytosol] + 0.677 GDP [cytosol] + 2.367 Phosphate [cytosol] + 2.706 H+ [cytosol] + 0.031 TRNA(Ala) [cytosol] + 0.021 TRNA(Asp) [cytosol] + 0.017 TRNA (Glu) [cytosol] + 0.016 TRNA(Phe) [cytosol] + 0.024 TRNA(Gly) [cytosol] + 0.005 TRNA(His) [cytosol] + 0.012 TRNA(Ile) [cytosol] + 0.028 TRNA(Lys) [cytosol] + 0.033 TRNA(Leu) [cytosol] + 0.023 TRNA Asn C10H17O10PR2 [cytosol] + 0.014 TRNA(Pro) [cytosol] + 0.017 TRNA(Gln) [cytosol] + 0.011 TRNA(Arg) [cytosol] + 0.019 TRNA(Ser) [cytosol] + 0.02 TRNA(Thr) [cytosol] + 0.024 TRNA(Val) [cytosol] + 0.007 TRNA(Trp) [cytosol] + 0.011 TRNA(Tyr) [cytosol] + 0.338 capacity pm_translation [cytosol] + 1.69 ADP [cytosol] + 0.0338 capacity pm_folding [cytosol] + 0.338 capacity pm_secretion [cytosol] + macromolecule b2425 (P16700) [inner membrane]. production reaction for b2425 (µmol), no gene assigned.
- 0.001 N-Formylmethionyl-tRNA + 0.597 GTP + 0.897 H2O + 0.035 L-Alanyl-tRNA(Ala) + 0.007 L-Cysteinyl-tRNA(Cys) + 0.013 L-Aspartyl-tRNA(Asp) + 0.02 L-Glutamyl-tRNA(Glu) + 0.004 L-Phenylalanyl-tRNA(Phe) + 0.031 Glycyl-tRNA(Gly) + 0.004 L-Histidyl-tRNA(His) + 0.022 L-Isoleucyl-tRNA(Ile) + 0.015 L-Lysine-tRNA (Lys) + 0.024 L-Leucyl-tRNA(Leu) + 0.008 L-Methionyl-tRNA (Met) + 0.013 L-Asparaginyl-tRNA(Asn) + 0.008 L-Prolyl-tRNA(Pro) + 0.01 L-Glutaminyl-tRNA(Gln) + 0.014 L-Arginyl-tRNA(Arg) + 0.016 L-Seryl-tRNA(Ser) + 0.018 L-Threonyl-tRNA(Thr) + 0.031 L-Valyl-tRNA(Val) + 0.005 L-Tyrosyl-tRNA(Tyr) + 0.298 ATP => 0.009 TRNA(Met) + 0.001 L-Methionine + 0.001 Formate + 0.597 GDP + 0.895 Phosphate + 1.194 H+ + 0.035 TRNA(Ala) + 0.007 TRNA(Cys) + 0.013 TRNA(Asp) + 0.02 TRNA (Glu) + 0.004 TRNA(Phe) + 0.031 TRNA(Gly) + 0.004 TRNA(His) + 0.022 TRNA(Ile) + 0.015 TRNA(Lys) + 0.024 TRNA(Leu) + 0.013 TRNA Asn C10H17O10PR2 + 0.008 TRNA(Pro) + 0.01 TRNA(Gln) + 0.014 TRNA(Arg) + 0.016 TRNA(Ser) + 0.018 TRNA(Thr) + 0.031 TRNA(Val) + 0.005 TRNA(Tyr) + 0.298 capacity pm_translation + 0.298 ADP + 0.0298 capacity pm_folding + macromolecule b2428 (P76535) in the cytosol. production reaction for b2428 (µmol), no gene assigned.
- 2 macromolecule b2428 (P76535) [cytosol] + 27.72 fwd efficiency ACM6PH_enzyme [cytosol] => 0.596 compartment density for c [cytosol] + 0.596 compartment density for cell [cell]. ACM6PH_enzyme concentration (µmol), encoded by murQ.
- 0.001 N-Formylmethionyl-tRNA [cytosol] + 0.949 GTP [cytosol] + 1.425 H2O [cytosol] + 0.059 L-Alanyl-tRNA(Ala) [cytosol] + 0.007 L-Cysteinyl-tRNA(Cys) [cytosol] + 0.013 L-Aspartyl-tRNA(Asp) [cytosol] + 0.009 L-Glutamyl-tRNA(Glu) [cytosol] + 0.029 L-Phenylalanyl-tRNA(Phe) [cytosol] + 0.058 Glycyl-tRNA(Gly) [cytosol] + 0.007 L-Histidyl-tRNA(His) [cytosol] + 0.034 L-Isoleucyl-tRNA(Ile) [cytosol] + 0.012 L-Lysine-tRNA (Lys) [cytosol] + 0.065 L-Leucyl-tRNA(Leu) [cytosol] + 0.017 L-Methionyl-tRNA (Met) [cytosol] + 0.016 L-Asparaginyl-tRNA(Asn) [cytosol] + 0.025 L-Prolyl-tRNA(Pro) [cytosol] + 0.016 L-Glutaminyl-tRNA(Gln) [cytosol] + 0.014 L-Arginyl-tRNA(Arg) [cytosol] + 0.02 L-Seryl-tRNA(Ser) [cytosol] + 0.024 L-Threonyl-tRNA(Thr) [cytosol] + 0.033 L-Valyl-tRNA(Val) [cytosol] + 0.007 L-Tryptophanyl-tRNA(Trp) [cytosol] + 0.009 L-Tyrosyl-tRNA(Tyr) [cytosol] + 0.474 ATP [cytosol] => 0.018 TRNA(Met) [cytosol] + 0.001 L-Methionine [cytosol] + 0.001 Formate [cytosol] + 0.949 GDP [cytosol] + 1.423 Phosphate [cytosol] + 1.898 H+ [cytosol] + 0.059 TRNA(Ala) [cytosol] + 0.007 TRNA(Cys) [cytosol] + 0.013 TRNA(Asp) [cytosol] + 0.009 TRNA (Glu) [cytosol] + 0.029 TRNA(Phe) [cytosol] + 0.058 TRNA(Gly) [cytosol] + 0.007 TRNA(His) [cytosol] + 0.034 TRNA(Ile) [cytosol] + 0.012 TRNA(Lys) [cytosol] + 0.065 TRNA(Leu) [cytosol] + 0.016 TRNA Asn C10H17O10PR2 [cytosol] + 0.025 TRNA(Pro) [cytosol] + 0.016 TRNA(Gln) [cytosol] + 0.014 TRNA(Arg) [cytosol] + 0.02 TRNA(Ser) [cytosol] + 0.024 TRNA(Thr) [cytosol] + 0.033 TRNA(Val) [cytosol] + 0.007 TRNA(Trp) [cytosol] + 0.009 TRNA(Tyr) [cytosol] + 0.474 capacity pm_translation [cytosol] + 0.474 ADP [cytosol] + 0.0474 capacity pm_folding [cytosol] + macromolecule b2429 (P77272) [inner membrane]. production reaction for b2429 (µmol), no gene assigned.
- 0.001 N-Formylmethionyl-tRNA [cytosol] + 0.869 GTP [cytosol] + 1.305 H2O [cytosol] + 0.03 L-Alanyl-tRNA(Ala) [cytosol] + 0.001 L-Cysteinyl-tRNA(Cys) [cytosol] + 0.023 L-Aspartyl-tRNA(Asp) [cytosol] + 0.015 L-Glutamyl-tRNA(Glu) [cytosol] + 0.015 L-Phenylalanyl-tRNA(Phe) [cytosol] + 0.038 Glycyl-tRNA(Gly) [cytosol] + 0.011 L-Histidyl-tRNA(His) [cytosol] + 0.019 L-Isoleucyl-tRNA(Ile) [cytosol] + 0.027 L-Lysine-tRNA (Lys) [cytosol] + 0.038 L-Leucyl-tRNA(Leu) [cytosol] + 0.016 L-Methionyl-tRNA (Met) [cytosol] + 0.022 L-Asparaginyl-tRNA(Asn) [cytosol] + 0.025 L-Prolyl-tRNA(Pro) [cytosol] + 0.021 L-Glutaminyl-tRNA(Gln) [cytosol] + 0.012 L-Arginyl-tRNA(Arg) [cytosol] + 0.029 L-Seryl-tRNA(Ser) [cytosol] + 0.035 L-Threonyl-tRNA(Thr) [cytosol] + 0.031 L-Valyl-tRNA(Val) [cytosol] + 0.006 L-Tryptophanyl-tRNA(Trp) [cytosol] + 0.02 L-Tyrosyl-tRNA(Tyr) [cytosol] + 0.434 ATP [cytosol] => 0.017 TRNA(Met) [cytosol] + 0.001 L-Methionine [cytosol] + 0.001 Formate [cytosol] + 0.869 GDP [cytosol] + 1.303 Phosphate [cytosol] + 1.738 H+ [cytosol] + 0.03 TRNA(Ala) [cytosol] + 0.001 TRNA(Cys) [cytosol] + 0.023 TRNA(Asp) [cytosol] + 0.015 TRNA (Glu) [cytosol] + 0.015 TRNA(Phe) [cytosol] + 0.038 TRNA(Gly) [cytosol] + 0.011 TRNA(His) [cytosol] + 0.019 TRNA(Ile) [cytosol] + 0.027 TRNA(Lys) [cytosol] + 0.038 TRNA(Leu) [cytosol] + 0.022 TRNA Asn C10H17O10PR2 [cytosol] + 0.025 TRNA(Pro) [cytosol] + 0.021 TRNA(Gln) [cytosol] + 0.012 TRNA(Arg) [cytosol] + 0.029 TRNA(Ser) [cytosol] + 0.035 TRNA(Thr) [cytosol] + 0.031 TRNA(Val) [cytosol] + 0.006 TRNA(Trp) [cytosol] + 0.02 TRNA(Tyr) [cytosol] + 0.434 capacity pm_translation [cytosol] + 0.434 ADP [cytosol] + 0.0434 capacity pm_folding [cytosol] + macromolecule b2430 (P77619) [periplasm]. production reaction for b2430 (µmol), no gene assigned.
- macromolecule b2430 (P77619) [periplasm] + 25.7875 fwd efficiency MDDCP4pp_iso5_enzyme [cytosol] => 0.434 compartment density for p [periplasm] + 0.434 compartment density for cell [cell]. MDDCP4pp_iso5_enzyme concentration (µmol), encoded by yfeW.
- macromolecule b2430 (P77619) [periplasm] + 25.7875 fwd efficiency MDDCP2pp_iso5_enzyme [cytosol] => 0.434 compartment density for p [periplasm] + 0.434 compartment density for cell [cell]. MDDCP2pp_iso5_enzyme concentration (µmol), encoded by yfeW.
- macromolecule b2430 (P77619) [periplasm] + 25.7875 fwd efficiency MDDCP5pp_iso5_enzyme [cytosol] => 0.434 compartment density for p [periplasm] + 0.434 compartment density for cell [cell]. MDDCP5pp_iso5_enzyme concentration (µmol), encoded by yfeW.
- macromolecule b2430 (P77619) [periplasm] + 25.7875 fwd efficiency MDDCP1pp_iso5_enzyme [cytosol] => 0.434 compartment density for p [periplasm] + 0.434 compartment density for cell [cell]. MDDCP1pp_iso5_enzyme concentration (µmol), encoded by yfeW.
- macromolecule b2430 (P77619) [periplasm] + 25.7875 fwd efficiency MDDCP3pp_iso5_enzyme [cytosol] => 0.434 compartment density for p [periplasm] + 0.434 compartment density for cell [cell]. MDDCP3pp_iso5_enzyme concentration (µmol), encoded by yfeW.
- 0.001 N-Formylmethionyl-tRNA + 0.599 GTP + 0.9 H2O + 0.029 L-Alanyl-tRNA(Ala) + 0.004 L-Cysteinyl-tRNA(Cys) + 0.02 L-Aspartyl-tRNA(Asp) + 0.025 L-Glutamyl-tRNA(Glu) + 0.015 L-Phenylalanyl-tRNA(Phe) + 0.029 Glycyl-tRNA(Gly) + 0.01 L-Histidyl-tRNA(His) + 0.012 L-Isoleucyl-tRNA(Ile) + 0.016 L-Lysine-tRNA (Lys) + 0.025 L-Leucyl-tRNA(Leu) + 0.007 L-Methionyl-tRNA (Met) + 0.009 L-Asparaginyl-tRNA(Asn) + 0.009 L-Prolyl-tRNA(Pro) + 0.01 L-Glutaminyl-tRNA(Gln) + 0.017 L-Arginyl-tRNA(Arg) + 0.014 L-Seryl-tRNA(Ser) + 0.015 L-Threonyl-tRNA(Thr) + 0.022 L-Valyl-tRNA(Val) + 0.004 L-Tryptophanyl-tRNA(Trp) + 0.007 L-Tyrosyl-tRNA(Tyr) + 0.001 Protoheme + 0.299 ATP => 0.008 TRNA(Met) + 0.001 L-Methionine + 0.001 Formate + 0.599 GDP + 0.898 Phosphate + 1.198 H+ + 0.029 TRNA(Ala) + 0.004 TRNA(Cys) + 0.02 TRNA(Asp) + 0.025 TRNA (Glu) + 0.015 TRNA(Phe) + 0.029 TRNA(Gly) + 0.01 TRNA(His) + 0.012 TRNA(Ile) + 0.016 TRNA(Lys) + 0.025 TRNA(Leu) + 0.009 TRNA Asn C10H17O10PR2 + 0.009 TRNA(Pro) + 0.01 TRNA(Gln) + 0.017 TRNA(Arg) + 0.014 TRNA(Ser) + 0.015 TRNA(Thr) + 0.022 TRNA(Val) + 0.004 TRNA(Trp) + 0.007 TRNA(Tyr) + 0.299 capacity pm_translation + 0.299 ADP + 0.0299 capacity pm_folding + macromolecule b2431 (P76536) in the cytosol. production reaction for b2431 (µmol), no gene assigned.
- 0.001 N-Formylmethionyl-tRNA [cytosol] + 0.579 GTP [cytosol] + 2.026 H2O [cytosol] + 0.031 L-Alanyl-tRNA(Ala) [cytosol] + 0.014 L-Aspartyl-tRNA(Asp) [cytosol] + 0.012 L-Glutamyl-tRNA(Glu) [cytosol] + 0.011 L-Phenylalanyl-tRNA(Phe) [cytosol] + 0.021 Glycyl-tRNA(Gly) [cytosol] + 0.013 L-Histidyl-tRNA(His) [cytosol] + 0.016 L-Isoleucyl-tRNA(Ile) [cytosol] + 0.029 L-Lysine-tRNA (Lys) [cytosol] + 0.028 L-Leucyl-tRNA(Leu) [cytosol] + 0.004 L-Methionyl-tRNA (Met) [cytosol] + 0.011 L-Asparaginyl-tRNA(Asn) [cytosol] + 0.009 L-Prolyl-tRNA(Pro) [cytosol] + 0.008 L-Glutaminyl-tRNA(Gln) [cytosol] + 0.016 L-Arginyl-tRNA(Arg) [cytosol] + 0.025 L-Seryl-tRNA(Ser) [cytosol] + 0.018 L-Threonyl-tRNA(Thr) [cytosol] + 0.019 L-Valyl-tRNA(Val) [cytosol] + 0.001 L-Tryptophanyl-tRNA(Trp) [cytosol] + 0.003 L-Tyrosyl-tRNA(Tyr) [cytosol] + 1.445 ATP [cytosol] => 0.005 TRNA(Met) [cytosol] + 0.001 L-Methionine [cytosol] + 0.001 Formate [cytosol] + 0.579 GDP [cytosol] + 2.024 Phosphate [cytosol] + 2.314 H+ [cytosol] + 0.031 TRNA(Ala) [cytosol] + 0.014 TRNA(Asp) [cytosol] + 0.012 TRNA (Glu) [cytosol] + 0.011 TRNA(Phe) [cytosol] + 0.021 TRNA(Gly) [cytosol] + 0.013 TRNA(His) [cytosol] + 0.016 TRNA(Ile) [cytosol] + 0.029 TRNA(Lys) [cytosol] + 0.028 TRNA(Leu) [cytosol] + 0.011 TRNA Asn C10H17O10PR2 [cytosol] + 0.009 TRNA(Pro) [cytosol] + 0.008 TRNA(Gln) [cytosol] + 0.016 TRNA(Arg) [cytosol] + 0.025 TRNA(Ser) [cytosol] + 0.018 TRNA(Thr) [cytosol] + 0.019 TRNA(Val) [cytosol] + 0.001 TRNA(Trp) [cytosol] + 0.003 TRNA(Tyr) [cytosol] + 0.289 capacity pm_translation [cytosol] + 1.445 ADP [cytosol] + 0.0289 capacity pm_folding [cytosol] + 0.289 capacity pm_secretion [cytosol] + macromolecule b2435 (P36548) [periplasm]. production reaction for b2435 (µmol), no gene assigned.
- macromolecule b2435 (P36548) [periplasm] + 13.4957 fwd efficiency AGM4PApp_iso2_enzyme [cytosol] => 0.289 compartment density for p [periplasm] + 0.289 compartment density for cell [cell]. AGM4PApp_iso2_enzyme concentration (µmol), encoded by amiA.
- macromolecule b2435 (P36548) [periplasm] + 13.4957 fwd efficiency AGM3PApp_iso2_enzyme [cytosol] => 0.289 compartment density for p [periplasm] + 0.289 compartment density for cell [cell]. AGM3PApp_iso2_enzyme concentration (µmol), encoded by amiA.
- 0.001 N-Formylmethionyl-tRNA + 0.599 GTP + 0.9 H2O + 0.023 L-Alanyl-tRNA(Ala) + 0.004 L-Cysteinyl-tRNA(Cys) + 0.019 L-Aspartyl-tRNA(Asp) + 0.021 L-Glutamyl-tRNA(Glu) + 0.022 L-Phenylalanyl-tRNA(Phe) + 0.029 Glycyl-tRNA(Gly) + 0.01 L-Histidyl-tRNA(His) + 0.007 L-Isoleucyl-tRNA(Ile) + 0.01 L-Lysine-tRNA (Lys) + 0.021 L-Leucyl-tRNA(Leu) + 0.007 L-Methionyl-tRNA (Met) + 0.009 L-Asparaginyl-tRNA(Asn) + 0.017 L-Prolyl-tRNA(Pro) + 0.012 L-Glutaminyl-tRNA(Gln) + 0.024 L-Arginyl-tRNA(Arg) + 0.011 L-Seryl-tRNA(Ser) + 0.011 L-Threonyl-tRNA(Thr) + 0.021 L-Valyl-tRNA(Val) + 0.008 L-Tryptophanyl-tRNA(Trp) + 0.013 L-Tyrosyl-tRNA(Tyr) + 0.001 Manganese + 0.299 ATP => 0.008 TRNA(Met) + 0.001 L-Methionine + 0.001 Formate + 0.599 GDP + 0.898 Phosphate + 1.198 H+ + 0.023 TRNA(Ala) + 0.004 TRNA(Cys) + 0.019 TRNA(Asp) + 0.021 TRNA (Glu) + 0.022 TRNA(Phe) + 0.029 TRNA(Gly) + 0.01 TRNA(His) + 0.007 TRNA(Ile) + 0.01 TRNA(Lys) + 0.021 TRNA(Leu) + 0.009 TRNA Asn C10H17O10PR2 + 0.017 TRNA(Pro) + 0.012 TRNA(Gln) + 0.024 TRNA(Arg) + 0.011 TRNA(Ser) + 0.011 TRNA(Thr) + 0.021 TRNA(Val) + 0.008 TRNA(Trp) + 0.013 TRNA(Tyr) + 0.299 capacity pm_translation + 0.299 ADP + 0.0299 capacity pm_folding + macromolecule b2436 (P36553) in the cytosol. production reaction for b2436 (µmol), no gene assigned.
- 2 macromolecule b2436 (P36553) [cytosol] + 0.574658 fwd efficiency CPPPGO_enzyme [cytosol] => 0.598 compartment density for c [cytosol] + 0.598 compartment density for cell [cell]. CPPPGO_enzyme concentration (µmol), encoded by hemF.
- 0.001 N-Formylmethionyl-tRNA + 0.591 GTP + 0.888 H2O + 0.035 L-Alanyl-tRNA(Ala) + 0.008 L-Cysteinyl-tRNA(Cys) + 0.013 L-Aspartyl-tRNA(Asp) + 0.023 L-Glutamyl-tRNA(Glu) + 0.003 L-Phenylalanyl-tRNA(Phe) + 0.02 Glycyl-tRNA(Gly) + 0.003 L-Histidyl-tRNA(His) + 0.015 L-Isoleucyl-tRNA(Ile) + 0.014 L-Lysine-tRNA (Lys) + 0.026 L-Leucyl-tRNA(Leu) + 0.008 L-Methionyl-tRNA (Met) + 0.007 L-Asparaginyl-tRNA(Asn) + 0.016 L-Prolyl-tRNA(Pro) + 0.012 L-Glutaminyl-tRNA(Gln) + 0.021 L-Arginyl-tRNA(Arg) + 0.019 L-Seryl-tRNA(Ser) + 0.017 L-Threonyl-tRNA(Thr) + 0.028 L-Valyl-tRNA(Val) + 0.002 L-Tryptophanyl-tRNA(Trp) + 0.005 L-Tyrosyl-tRNA(Tyr) + 0.001 Adenosylcobalamin + 0.295 ATP => 0.009 TRNA(Met) + 0.001 L-Methionine + 0.001 Formate + 0.591 GDP + 0.886 Phosphate + 1.182 H+ + 0.035 TRNA(Ala) + 0.008 TRNA(Cys) + 0.013 TRNA(Asp) + 0.023 TRNA (Glu) + 0.003 TRNA(Phe) + 0.02 TRNA(Gly) + 0.003 TRNA(His) + 0.015 TRNA(Ile) + 0.014 TRNA(Lys) + 0.026 TRNA(Leu) + 0.007 TRNA Asn C10H17O10PR2 + 0.016 TRNA(Pro) + 0.012 TRNA(Gln) + 0.021 TRNA(Arg) + 0.019 TRNA(Ser) + 0.017 TRNA(Thr) + 0.028 TRNA(Val) + 0.002 TRNA(Trp) + 0.005 TRNA(Tyr) + 0.295 capacity pm_translation + 0.295 ADP + 0.0295 capacity pm_folding + macromolecule b2440 (P19636) in the cytosol. production reaction for b2440 (µmol), no gene assigned.
- 6 macromolecule b2440 (P19636) [cytosol] + 6 macromolecule b2441 (P0AEJ6) [cytosol] + 132.961 fwd efficiency ETHAAL_enzyme [cytosol] => 4.488 compartment density for c [cytosol] + 4.488 compartment density for cell [cell]. ETHAAL_enzyme concentration (µmol), encoded by eutC and eutB.
- 0.001 N-Formylmethionyl-tRNA + 0.907 GTP + 1.362 H2O + 0.045 L-Alanyl-tRNA(Ala) + 0.009 L-Cysteinyl-tRNA(Cys) + 0.031 L-Aspartyl-tRNA(Asp) + 0.027 L-Glutamyl-tRNA(Glu) + 0.018 L-Phenylalanyl-tRNA(Phe) + 0.038 Glycyl-tRNA(Gly) + 0.005 L-Histidyl-tRNA(His) + 0.031 L-Isoleucyl-tRNA(Ile) + 0.018 L-Lysine-tRNA (Lys) + 0.038 L-Leucyl-tRNA(Leu) + 0.013 L-Methionyl-tRNA (Met) + 0.027 L-Asparaginyl-tRNA(Asn) + 0.013 L-Prolyl-tRNA(Pro) + 0.017 L-Glutaminyl-tRNA(Gln) + 0.022 L-Arginyl-tRNA(Arg) + 0.023 L-Seryl-tRNA(Ser) + 0.027 L-Threonyl-tRNA(Thr) + 0.034 L-Valyl-tRNA(Val) + 0.002 L-Tryptophanyl-tRNA(Trp) + 0.015 L-Tyrosyl-tRNA(Tyr) + 0.001 Adenosylcobalamin + 0.453 ATP => 0.014 TRNA(Met) + 0.001 L-Methionine + 0.001 Formate + 0.907 GDP + 1.36 Phosphate + 1.814 H+ + 0.045 TRNA(Ala) + 0.009 TRNA(Cys) + 0.031 TRNA(Asp) + 0.027 TRNA (Glu) + 0.018 TRNA(Phe) + 0.038 TRNA(Gly) + 0.005 TRNA(His) + 0.031 TRNA(Ile) + 0.018 TRNA(Lys) + 0.038 TRNA(Leu) + 0.027 TRNA Asn C10H17O10PR2 + 0.013 TRNA(Pro) + 0.017 TRNA(Gln) + 0.022 TRNA(Arg) + 0.023 TRNA(Ser) + 0.027 TRNA(Thr) + 0.034 TRNA(Val) + 0.002 TRNA(Trp) + 0.015 TRNA(Tyr) + 0.453 capacity pm_translation + 0.453 ADP + 0.0453 capacity pm_folding + macromolecule b2441 (P0AEJ6) in the cytosol. production reaction for b2441 (µmol), no gene assigned.
- 0.001 N-Formylmethionyl-tRNA + 0.677 GTP + 1.017 H2O + 0.052 L-Alanyl-tRNA(Ala) + 0.006 L-Cysteinyl-tRNA(Cys) + 0.012 L-Aspartyl-tRNA(Asp) + 0.02 L-Glutamyl-tRNA(Glu) + 0.011 L-Phenylalanyl-tRNA(Phe) + 0.023 Glycyl-tRNA(Gly) + 0.006 L-Histidyl-tRNA(His) + 0.016 L-Isoleucyl-tRNA(Ile) + 0.009 L-Lysine-tRNA (Lys) + 0.038 L-Leucyl-tRNA(Leu) + 0.009 L-Methionyl-tRNA (Met) + 0.009 L-Asparaginyl-tRNA(Asn) + 0.023 L-Prolyl-tRNA(Pro) + 0.02 L-Glutaminyl-tRNA(Gln) + 0.021 L-Arginyl-tRNA(Arg) + 0.019 L-Seryl-tRNA(Ser) + 0.011 L-Threonyl-tRNA(Thr) + 0.027 L-Valyl-tRNA(Val) + 0.002 L-Tryptophanyl-tRNA(Trp) + 0.004 L-Tyrosyl-tRNA(Tyr) + 0.338 ATP => 0.01 TRNA(Met) + 0.001 L-Methionine + 0.001 Formate + 0.677 GDP + 1.015 Phosphate + 1.354 H+ + 0.052 TRNA(Ala) + 0.006 TRNA(Cys) + 0.012 TRNA(Asp) + 0.02 TRNA (Glu) + 0.011 TRNA(Phe) + 0.023 TRNA(Gly) + 0.006 TRNA(His) + 0.016 TRNA(Ile) + 0.009 TRNA(Lys) + 0.038 TRNA(Leu) + 0.009 TRNA Asn C10H17O10PR2 + 0.023 TRNA(Pro) + 0.02 TRNA(Gln) + 0.021 TRNA(Arg) + 0.019 TRNA(Ser) + 0.011 TRNA(Thr) + 0.027 TRNA(Val) + 0.002 TRNA(Trp) + 0.004 TRNA(Tyr) + 0.338 capacity pm_translation + 0.338 ADP + 0.0338 capacity pm_folding + macromolecule b2458 (P77218) in the cytosol. production reaction for b2458 (µmol), no gene assigned.
- 2 macromolecule b2458 (P77218) [cytosol] + 236.955 fwd efficiency PTAr_iso2_enzyme [cytosol] + 236.955 rev efficiency PTAr_iso2_enzyme [cytosol] => 0.676 compartment density for c [cytosol] + 0.676 compartment density for cell [cell]. PTAr_iso2_enzyme concentration (µmol), encoded by eutD.
- 0.001 N-Formylmethionyl-tRNA + 1.519 GTP + 2.28 H2O + 0.087 L-Alanyl-tRNA(Ala) + 0.009 L-Cysteinyl-tRNA(Cys) + 0.042 L-Aspartyl-tRNA(Asp) + 0.054 L-Glutamyl-tRNA(Glu) + 0.027 L-Phenylalanyl-tRNA(Phe) + 0.052 Glycyl-tRNA(Gly) + 0.012 L-Histidyl-tRNA(His) + 0.054 L-Isoleucyl-tRNA(Ile) + 0.04 L-Lysine-tRNA (Lys) + 0.065 L-Leucyl-tRNA(Leu) + 0.026 L-Methionyl-tRNA (Met) + 0.03 L-Asparaginyl-tRNA(Asn) + 0.046 L-Prolyl-tRNA(Pro) + 0.024 L-Glutaminyl-tRNA(Gln) + 0.038 L-Arginyl-tRNA(Arg) + 0.034 L-Seryl-tRNA(Ser) + 0.029 L-Threonyl-tRNA(Thr) + 0.072 L-Valyl-tRNA(Val) + 0.001 L-Tryptophanyl-tRNA(Trp) + 0.017 L-Tyrosyl-tRNA(Tyr) + 0.001 Magnesium + 0.759 ATP => 0.027 TRNA(Met) + 0.001 L-Methionine + 0.001 Formate + 1.519 GDP + 2.278 Phosphate + 3.038 H+ + 0.087 TRNA(Ala) + 0.009 TRNA(Cys) + 0.042 TRNA(Asp) + 0.054 TRNA (Glu) + 0.027 TRNA(Phe) + 0.052 TRNA(Gly) + 0.012 TRNA(His) + 0.054 TRNA(Ile) + 0.04 TRNA(Lys) + 0.065 TRNA(Leu) + 0.03 TRNA Asn C10H17O10PR2 + 0.046 TRNA(Pro) + 0.024 TRNA(Gln) + 0.038 TRNA(Arg) + 0.034 TRNA(Ser) + 0.029 TRNA(Thr) + 0.072 TRNA(Val) + 0.001 TRNA(Trp) + 0.017 TRNA(Tyr) + 0.759 capacity pm_translation + 0.759 ADP + 0.0759 capacity pm_folding + macromolecule b2463 (P76558) in the cytosol. production reaction for b2463 (µmol), no gene assigned.
- 8 macromolecule b2463 (P76558) [cytosol] + 48.4704 fwd efficiency ME2_enzyme [cytosol] => 6.072 compartment density for c [cytosol] + 6.072 compartment density for cell [cell]. ME2_enzyme concentration (µmol), encoded by maeB.
- 0.001 N-Formylmethionyl-tRNA + 0.633 GTP + 0.951 H2O + 0.031 L-Alanyl-tRNA(Ala) + 0.004 L-Cysteinyl-tRNA(Cys) + 0.018 L-Aspartyl-tRNA(Asp) + 0.027 L-Glutamyl-tRNA(Glu) + 0.011 L-Phenylalanyl-tRNA(Phe) + 0.016 Glycyl-tRNA(Gly) + 0.007 L-Histidyl-tRNA(His) + 0.02 L-Isoleucyl-tRNA(Ile) + 0.022 L-Lysine-tRNA (Lys) + 0.031 L-Leucyl-tRNA(Leu) + 0.005 L-Methionyl-tRNA (Met) + 0.009 L-Asparaginyl-tRNA(Asn) + 0.014 L-Prolyl-tRNA(Pro) + 0.017 L-Glutaminyl-tRNA(Gln) + 0.018 L-Arginyl-tRNA(Arg) + 0.017 L-Seryl-tRNA(Ser) + 0.013 L-Threonyl-tRNA(Thr) + 0.022 L-Valyl-tRNA(Val) + 0.004 L-Tryptophanyl-tRNA(Trp) + 0.01 L-Tyrosyl-tRNA(Tyr) + 0.316 ATP => 0.006 TRNA(Met) + 0.001 L-Methionine + 0.001 Formate + 0.633 GDP + 0.949 Phosphate + 1.266 H+ + 0.031 TRNA(Ala) + 0.004 TRNA(Cys) + 0.018 TRNA(Asp) + 0.027 TRNA (Glu) + 0.011 TRNA(Phe) + 0.016 TRNA(Gly) + 0.007 TRNA(His) + 0.02 TRNA(Ile) + 0.022 TRNA(Lys) + 0.031 TRNA(Leu) + 0.009 TRNA Asn C10H17O10PR2 + 0.014 TRNA(Pro) + 0.017 TRNA(Gln) + 0.018 TRNA(Arg) + 0.017 TRNA(Ser) + 0.013 TRNA(Thr) + 0.022 TRNA(Val) + 0.004 TRNA(Trp) + 0.01 TRNA(Tyr) + 0.316 capacity pm_translation + 0.316 ADP + 0.0316 capacity pm_folding + macromolecule b2464 (P0A867) in the cytosol. production reaction for b2464 (µmol), no gene assigned.
- macromolecule b2464 (P0A867) [cytosol] + 16.6637 fwd efficiency TALA_iso2_enzyme [cytosol] + 16.6637 rev efficiency TALA_iso2_enzyme [cytosol] => 0.316 compartment density for c [cytosol] + 0.316 compartment density for cell [cell]. TALA_iso2_enzyme concentration (µmol), encoded by talA.
- 0.001 N-Formylmethionyl-tRNA + 1.335 GTP + 2.004 H2O + 0.076 L-Alanyl-tRNA(Ala) + 0.004 L-Cysteinyl-tRNA(Cys) + 0.033 L-Aspartyl-tRNA(Asp) + 0.049 L-Glutamyl-tRNA(Glu) + 0.023 L-Phenylalanyl-tRNA(Phe) + 0.063 Glycyl-tRNA(Gly) + 0.026 L-Histidyl-tRNA(His) + 0.036 L-Isoleucyl-tRNA(Ile) + 0.038 L-Lysine-tRNA (Lys) + 0.057 L-Leucyl-tRNA(Leu) + 0.016 L-Methionyl-tRNA (Met) + 0.025 L-Asparaginyl-tRNA(Asn) + 0.035 L-Prolyl-tRNA(Pro) + 0.023 L-Glutaminyl-tRNA(Gln) + 0.027 L-Arginyl-tRNA(Arg) + 0.031 L-Seryl-tRNA(Ser) + 0.035 L-Threonyl-tRNA(Thr) + 0.036 L-Valyl-tRNA(Val) + 0.012 L-Tryptophanyl-tRNA(Trp) + 0.022 L-Tyrosyl-tRNA(Tyr) + 0.001 Magnesium + 0.001 Thiamine diphosphate + 0.667 ATP => 0.017 TRNA(Met) + 0.001 L-Methionine + 0.001 Formate + 1.335 GDP + 2.002 Phosphate + 2.67 H+ + 0.076 TRNA(Ala) + 0.004 TRNA(Cys) + 0.033 TRNA(Asp) + 0.049 TRNA (Glu) + 0.023 TRNA(Phe) + 0.063 TRNA(Gly) + 0.026 TRNA(His) + 0.036 TRNA(Ile) + 0.038 TRNA(Lys) + 0.057 TRNA(Leu) + 0.025 TRNA Asn C10H17O10PR2 + 0.035 TRNA(Pro) + 0.023 TRNA(Gln) + 0.027 TRNA(Arg) + 0.031 TRNA(Ser) + 0.035 TRNA(Thr) + 0.036 TRNA(Val) + 0.012 TRNA(Trp) + 0.022 TRNA(Tyr) + 0.667 capacity pm_translation + 0.667 ADP + 0.0667 capacity pm_folding + macromolecule b2465 (P33570) in the cytosol. production reaction for b2465 (µmol), no gene assigned.
- macromolecule b2465 (P33570) [cytosol] + 6.54192 fwd efficiency TKT1_iso1_enzyme [cytosol] + 6.54192 rev efficiency TKT1_iso1_enzyme [cytosol] => 0.667 compartment density for c [cytosol] + 0.667 compartment density for cell [cell]. TKT1_iso1_enzyme concentration (µmol), encoded by tktB.
- macromolecule b2465 (P33570) [cytosol] + 12.1222 fwd efficiency TKT2_iso1_enzyme [cytosol] + 12.1222 rev efficiency TKT2_iso1_enzyme [cytosol] => 0.667 compartment density for c [cytosol] + 0.667 compartment density for cell [cell]. TKT2_iso1_enzyme concentration (µmol), encoded by tktB.